Alanine, aspartate and glutamate metabolism - Capnocytophaga sp. oral taxon 323
KEGG pathway col00250
Organism: Capnocytophaga sp. oral taxon 323 (Prokaryotes > Bacteria > Bacteroidota > Capnocytophaga)
Projected from a reference pathway through KEGG orthologs, so not all of it need apply to this organism.
Class: Metabolism > Amino acid metabolism

## Reactions
L-Glutamate <=> Ammonia + 2-Oxoglutarate. L-Glutamate + NADP+ + H2O <=> 2-Oxoglutarate + Ammonia + NADPH + H+ (R00248, EC 1.4.1.4). Catalysed by glutamate dehydrogenase (NADP+): AM608_07225.
L-Glutamate => L-Glutamine. ATP + L-Glutamate + Ammonia <=> ADP + Orthophosphate + L-Glutamine (R00253, EC 6.3.1.2). Catalysed by glutamine synthetase: AM608_08490.
L-Glutamine => Ammonia + L-Glutamate. L-Glutamine + H2O <=> L-Glutamate + Ammonia (R00256, EC 3.5.1.2, 6.3.5.5). Catalysed by glutaminase: AM608_08075; carbamoyl-phosphate synthase large subunit: AM608_01945; carbamoyl-phosphate synthase small subunit: AM608_04945.
L-Glutamine => Carbamoyl phosphate. 2 ATP + L-Glutamine + HCO3- + H2O <=> 2 ADP + Orthophosphate + L-Glutamate + Carbamoyl phosphate (R00575, EC 6.3.5.5). Catalysed by carbamoyl-phosphate synthase large subunit: AM608_01945; carbamoyl-phosphate synthase small subunit: AM608_04945.
L-Glutamine => D-Glucosamine 6-phosphate. L-Glutamine + D-Fructose 6-phosphate <=> L-Glutamate + D-Glucosamine 6-phosphate (R00768, EC 2.6.1.16). Catalysed by glutamine---fructose-6-phosphate transaminase (isomerizing): AM608_10490.
L-Glutamine => 5-Phosphoribosylamine. 5-Phosphoribosylamine + Diphosphate + L-Glutamate <=> L-Glutamine + 5-Phospho-alpha-D-ribose 1-diphosphate + H2O (R01072, EC 2.4.2.14). Catalysed by amidophosphoribosyltransferase: AM608_06695.
(S)-1-Pyrroline-5-carboxylate <=> L-Glutamate. (S)-1-Pyrroline-5-carboxylate + NAD+ + 2 H2O <=> L-Glutamate + NADH + H+ (R00707, EC 1.2.1.88). Catalysed by 1-pyrroline-5-carboxylate dehydrogenase: AM608_00245.
(S)-1-Pyrroline-5-carboxylate <=> L-Glutamate. (S)-1-Pyrroline-5-carboxylate + NADP+ + 2 H2O <=> L-Glutamate + NADPH + H+ (R00708, EC 1.2.1.88). Catalysed by 1-pyrroline-5-carboxylate dehydrogenase: AM608_00245.
Pyruvate => L-Alanine. L-Alanine + NAD+ + H2O <=> Pyruvate + Ammonia + NADH + H+ (R00396, EC 1.4.1.1). Catalysed by alanine dehydrogenase: AM608_02225.
L-Aspartate <=> Oxaloacetate. L-Aspartate + 2-Oxoglutarate <=> Oxaloacetate + L-Glutamate (R00355, EC 2.6.1.1). Catalysed by aspartate aminotransferase: AM608_02770.
L-Aspartate => L-Asparagine. ATP + L-Aspartate + Ammonia <=> AMP + Diphosphate + L-Asparagine (R00483, EC 6.3.1.1). Catalysed by aspartate--ammonia ligase: AM608_01005.
L-Asparagine => L-Aspartate. L-Asparagine + H2O <=> L-Aspartate + Ammonia (R00485, EC 3.5.1.1). Catalysed by L-asparaginase: ansB (AM608_00430), AM608_04890.
L-Aspartate => Fumarate. L-Aspartate <=> Fumarate + Ammonia (R00490, EC 4.3.1.1). Catalysed by aspartate ammonia-lyase: aspA (AM608_04500).
L-Aspartate => N6-(1,2-Dicarboxyethyl)-AMP. GTP + IMP + L-Aspartate <=> GDP + Orthophosphate + N6-(1,2-Dicarboxyethyl)-AMP (R01135, EC 6.3.4.4). Catalysed by adenylosuccinate synthase: AM608_04800.
N6-(1,2-Dicarboxyethyl)-AMP => Fumarate. N6-(1,2-Dicarboxyethyl)-AMP <=> Fumarate + AMP (R01083, EC 4.3.2.2). Catalysed by adenylosuccinate lyase: AM608_09070.
L-Aspartate => N-Carbamoyl-L-aspartate. Carbamoyl phosphate + L-Aspartate <=> Orthophosphate + N-Carbamoyl-L-aspartate (R01397, EC 2.1.3.2). Catalysed by aspartate carbamoyltransferase catalytic subunit: AM608_05375.
